One subsystem of AGORA2 Helicobacter pylori NQ4099, a genome-scale metabolic model of Helicobacter pylori NQ4099, version 2.01: 8 reactions and 11 genes.
Reactions are grouped by the subsystem they have in other AGORA2 strains.

reaction | equation | compartment | EC | gene rule | PMID
Phosphoacetylglucosamine Mutase | N-acetyl-D-glucosamine 6-phosphate(2-) ⇌ N-Acetyl-D-glucosamine 1-phosphate | cytoplasm | 5.4.2.3 | AYS69_RS06415 or WP_001172249.1 | -
UDP-N-Acetylglucosamine Diphosphorylase | N-Acetyl-D-glucosamine 1-phosphate + H+ + UTP → Diphosphate + UDP-N-acetyl-alpha-D-glucosamine(2-) | cytoplasm | 2.7.7.23 | 992026.3.906_5_4.peg | -
UDP-N-Acetylglucosamine 4-Epimerase | UDP-N-acetyl-alpha-D-glucosamine(2-) ⇌ UDP-N-acetyl-D-galactosamine(2-) | cytoplasm | 5.1.3.7 | WP_001196420.1 or AYS69_RS05975 | -
UDP-N-acetylglucosamine acyltransferase | (R)-3-Hydroxytetradecanoyl-[acyl-carrier protein] + UDP-N-acetyl-alpha-D-glucosamine(2-) ⇌ acyl carrier protein + UDP-3-O-(3-hydroxytetradecanoyl)-N-acetylglucosamine | cytoplasm | 2.3.1.129 | WP_000034128.1 or AYS69_RS07830 | -
UDP-N-acetylglucosamine 1-carboxyvinyltransferase (EC 2.5.1.7) | Phosphoenolpyruvate + UDP-N-acetyl-alpha-D-glucosamine(2-) ⇌ phosphate + UDP-N-acetyl-3-O-(1-carboxyvinyl)-D-glucosamine | cytoplasm | 2.5.1.7 | WP_000346462.1 or AYS69_RS03955 | -
CMP Sialic Acid Synthase | N-acetylneuraminate + CTP → CMP-N-acetyl-beta-neuraminate(2-) + Diphosphate | cytoplasm | 2.7.7.43 | AYS69_RS02420 | -
UDPglucosamine 4-epimerase | UDP-glucosamine ⇌ UDP-galactosamine | cytoplasm | - | AYS69_RS05975 or WP_001196420.1 | -
Glutamine-Fructose-6-Phosphate Transaminase | D-Fructose 6-phosphate + L-glutamine → D-Glucosamine 6-phosphate + L-glutamate | cytoplasm | 2.6.1.16 | 992026.3.1611.peg | -

Genes: AYS69_RS06415, WP_001172249.1, AYS69_RS02420, AYS69_RS05975, WP_001196420.1, 992026.3.1611.peg, WP_000034128.1, AYS69_RS07830, WP_000346462.1, AYS69_RS03955, 992026.3.906_5_4.peg

Subsystem: Aminosugar metabolism